Porphyrin and chlorophyll metabolism in Bordetella pertussis (strain Tohama I / ATCC BAA-589 / NCTC 13251)
Subsystem of Path2Models BMID000000141428, a genome-scale metabolic model of Bordetella pertussis (strain Tohama I / ATCC BAA-589 / NCTC 13251). It holds 19 reactions and 23 genes.
The model assigns no subsystems; reactions are grouped by the KEGG pathway of their KEGG reaction, so a group may be only a fragment of its pathway. Arrows are two-way because the pipeline did not curate directions.

- H2O + heme b + Farnesyl diphosphate <=> diphosphate(3-) + ferroheme o in the intracellular. protoheme IX farnesyltransferase (EC 2.5.1.-), encoded by BP3735.
- ferroheme o <=> heme a in the intracellular. R07412, encoded by BP3736.
- ATP + L-glutamate + tRNA(Glu) <=> diphosphate(3-) + AMP + L-glutamyl-tRNA(Glu) in the intracellular. L-glutamate:tRNA(Glu) ligase (AMP-forming) (EC 6.1.1.17, 6.1.1.24), encoded by BP2978 or MetaCyc_BP2978_MONOMER.
- H(+) + NADPH + L-glutamyl-tRNA(Glu) <=> (S)-4-amino-5-oxopentanoic acid zwitterion + NADP(+) + tRNA(Glu) in the intracellular. L-glutamate-semialdehyde: NADP+ oxidoreductase(L-glutamyl-tRNA(Glu)-forming) (EC 1.2.1.70), encoded by BP0677 or MetaCyc_BP0677_MONOMER.
- 5-aminolevulinate <=> (S)-4-amino-5-oxopentanoic acid zwitterion in the intracellular. (S)-4-Amino-5-oxopentanoate 4,5-aminomutase (EC 5.4.3.8), encoded by BP0315 or MetaCyc_BP0315_MONOMER.
- 2 H(+) + heme b <=> Fe(2+) + Protoporphyrin in the intracellular. protoheme ferro-lyase (protoporphyrin-forming) (EC 4.99.1.1), encoded by BP2503 or MetaCyc_BP2503_MONOMER.
- H(+) + 2 H(+) + siroheme <=> Fe(2+) + sirohydrochlorin in the intracellular. S-Adenosyl-L-methionine:uroporphyrin-III C-methyltransferase (EC 4.99.1.4), encoded by BP1055 or MetaCyc_BP1055_MONOMER.
- H(+) + NADH(2-) + sirohydrochlorin <=> NAD(+) + dihydrosirohydrochlorin in the intracellular. S-Adenosyl-L-methionine:uroporphyrin-III C-methyltransferase (EC 1.3.1.76, 2.1.1.107), encoded by BP1055.
- H(+) + 2 S-adenosyl-L-homocysteine + dihydrosirohydrochlorin <=> 2 S-adenosyl-L-methionine + uroporphyrinogen III(8-) in the intracellular. S-adenosyl-L-methionine:uroporphyrin-III C-methyltransferase (EC 2.1.1.107), encoded by BP1055 or BP2535.
- 2 CO(2) + 2 5'-deoxyadenosine + protoporphyrinogen(2-) + 2 L-methionine zwitterion <=> 2 S-adenosyl-L-methionine + coproporphyrinogen III(4-) in the intracellular. coproporphyrinogen-III:S-adenosyl-L-methionine oxidoreductase(decarboxylating) (EC 1.3.99.22), encoded by BP1595 or BP2310.
- 2 H(+) + dioxygen + coproporphyrinogen III(4-) <=> 2 CO(2) + 2 H2O + protoporphyrinogen(2-) in the intracellular. Coproporphyrinogen:oxygen oxidoreductase(decarboxylating) (EC 1.3.3.3), encoded by BP2310 or BP1595 or MetaCyc_BP2310_MONOMER.
- 4 H(+) + uroporphyrinogen III(8-) <=> 4 CO(2) + coproporphyrinogen III(4-) in the intracellular. Uroporphyrinogen-III carboxy-lyase (EC 4.1.1.37), encoded by BP3291 or MetaCyc_BP3291_MONOMER.
- 4 H(+) + uroporphyrinogen I <=> 4 CO(2) + coproporphyrinogen I in the intracellular. Uroporphyrinogen I carboxy-lyase (EC 4.1.1.37), encoded by BP3291 or MetaCyc_BP3291_MONOMER.
- 3 hydrogen peroxide + Protoporphyrin <=> protoporphyrinogen(2-) + 3 dioxygen in the intracellular. protoporphyrinogen-IX:oxygen oxidoreductase (EC 1.3.3.4), no gene assigned.
- H2O + uroporphyrinogen III(8-) <=> preuroporphyrinogen(8-) in the intracellular. Hydroxymethylbilane hydro-lyase(cyclizing) (EC 4.2.1.75), encoded by BP2536.
- H2O + 4 porphobilinogen(1-) <=> 4 NH4(+) + preuroporphyrinogen(8-) in the intracellular. porphobilinogen:(4-[2-carboxyethyl]-3-[carboxymethyl]pyrrol-2-yl)methyltransferase (hydrolysing) (EC 2.5.1.61, 4.2.1.24, 4.3.1.8), encoded by BP2537.
- H(+) + 2 H2O + porphobilinogen(1-) <=> 2 5-aminolevulinate in the intracellular. 5-aminolevulinate hydro-lyase (adding 5-aminolevulinate and cyclizing; porphobilinogen-forming) (EC 4.2.1.24), encoded by BP3648 or MetaCyc_BP3648_MONOMER.
- H(+) + ATP + Cob(I)yrinate a,c diamide <=> adenosylcob(III)yrinate a,c-diamide + triphosphate(4-) in the intracellular. ATP:cob(I)yrinic acid-a,c-diamide Cobeta-adenosyltransferase (EC 2.5.1.17), encoded by BP3090.
- H(+) + cob(I)inamide + ATP <=> triphosphate(4-) + adenosylcobinamide in the intracellular. ATP:cobinamide Cobeta-adenosyltransferase (EC 2.5.1.17), encoded by BP3090.